One subsystem of Path2Models BMID000000141939, a genome-scale metabolic model of Actinosynnema mirum (strain ATCC 29888 / DSM 43827 / NBRC 14064 / IMRU 3971): 57 reactions and 64 genes.
The model assigns no subsystems; reactions are grouped by the KEGG pathway of their KEGG reaction, so a group may be only a fragment of its pathway. Arrows are two-way because the pipeline did not curate directions.

1. protoheme IX farnesyltransferase, EC 2.5.1.-
   H2O + heme b + Farnesyl diphosphate ⇌ diphosphate(3-) + ferroheme o  (intracellular)
   Genes: Amir_5185 or MetaCyc_GH7R_5243_MONOMER

2. R07412
   ferroheme o ⇌ heme a  (intracellular)
   Genes: Amir_5168

3. L-glutamate:tRNA(Glu) ligase (AMP-forming), EC 6.1.1.17, 6.1.1.24
   ATP + L-glutamate + tRNA(Glu) ⇌ diphosphate(3-) + AMP + L-glutamyl-tRNA(Glu)  (intracellular)
   Genes: Amir_6009 or MetaCyc_GH7R_6074_MONOMER

4. L-glutamate-semialdehyde: NADP+ oxidoreductase(L-glutamyl-tRNA(Glu)-forming), EC 1.2.1.70
   H(+) + NADPH + L-glutamyl-tRNA(Glu) ⇌ (S)-4-amino-5-oxopentanoic acid zwitterion + NADP(+) + tRNA(Glu)  (intracellular)
   Genes: Amir_6730 or MetaCyc_GH7R_6801_MONOMER

5. (S)-4-Amino-5-oxopentanoate 4,5-aminomutase, EC 5.4.3.8
   5-aminolevulinate ⇌ (S)-4-amino-5-oxopentanoic acid zwitterion  (intracellular)
   Genes: Amir_6719 or MetaCyc_GH7R_6790_MONOMER

6. R05812, EC 1.3.1.54
   H(+) + cobalt-precorrin-6A + NADPH ⇌ NADP(+) + cobalt-dihydro-precorrin 6  (intracellular)
   Genes: Amir_1780

7. precorrin-6Y:NADP+ oxidoreductase, EC 1.3.1.54
   H(+) + H(+) + precorrin-6A + NADPH ⇌ NADP(+) + precorrin-6B  (intracellular)
   Genes: Amir_1780

8. magnesium-protoporphyrin-IX 13-monomethyl ester,NADPH:oxygen oxidoreductase (hydroxylating), EC 1.14.13.81
   H2O + NADP(+) + 131-hydroxy-magnesium-protoporphyrin IX 13-monomethyl ester ⇌ H(+) + dioxygen + NADPH + magnesium-protoporphyrin IX 13-monomethyl ester  (intracellular)

9. S-adenosyl-L-methionine:magnesium-protoporphyrin-IX O-methyltransferase, EC 2.1.1.11
   S-adenosyl-L-homocysteine + magnesium-protoporphyrin IX 13-monomethyl ester ⇌ S-adenosyl-L-methionine + Mg-protoporphyrin  (intracellular)

10. coproporphyrinogen-III:S-adenosyl-L-methionine oxidoreductase(decarboxylating), EC 1.3.99.22
   2 CO(2) + 2 5'-deoxyadenosine + protoporphyrinogen(2-) + 2 L-methionine zwitterion ⇌ 2 S-adenosyl-L-methionine + coproporphyrinogen III(4-)  (intracellular)
   Genes: Amir_1240 or Amir_4879 or MetaCyc_GH7R_1274_MONOMER or MetaCyc_GH7R_4934_MONOMER

11. S-adenosyl-L-methionine:uroporphyrin-III C-methyltransferase, EC 2.1.1.107
   H(+) + 2 S-adenosyl-L-homocysteine + dihydrosirohydrochlorin ⇌ 2 S-adenosyl-L-methionine + uroporphyrinogen III(8-)  (intracellular)
   Genes: Amir_5854 or Amir_6728

12. S-adenosyl-L-methionine:cobalt-factor-II C20-methyltransferase, EC 2.1.1.151
   H(+) + S-adenosyl-L-homocysteine + cobalt-factor III ⇌ S-adenosyl-L-methionine + cobalt-sirohydrochlorin  (intracellular)
   Genes: Amir_1781

13. R05809, EC 2.1.1.131
   S-adenosyl-L-homocysteine + cobalt-precorrin 4 ⇌ S-adenosyl-L-methionine + cobalt-precorrin 3  (intracellular)
   Genes: Amir_1781 or Amir_5856

14. cobalt-precorrin-4 methyltransferase, EC 2.1.1.133
   H(+) + S-adenosyl-L-homocysteine + cobalt-precorrin 5 ⇌ S-adenosyl-L-methionine + cobalt-precorrin 4  (intracellular)
   Genes: Amir_1779 or Amir_5858

15. S-adenosyl-L-methionine:precorrin-4 C20-methyltransferase, EC 2.1.1.130
   H(+) + precorrin-3A(7-) + S-adenosyl-L-homocysteine ⇌ S-adenosyl-L-methionine + dihydrosirohydrochlorin  (intracellular)
   Genes: Amir_1781

16. S-adenosyl-L-methionine:precorrin-3B C17-methyltransferase, EC 2.1.1.131
   2 H(+) + precorrin-4(8-) + S-adenosyl-L-homocysteine ⇌ precorrin-3B(7-) + S-adenosyl-L-methionine  (intracellular)
   Genes: Amir_1781 or Amir_5856

17. S-adenosyl-L-methionine:precorrin-4 C11 methyltransferase, EC 2.1.1.133
   H(+) + precorrin-5(8-) + S-adenosyl-L-homocysteine ⇌ precorrin-4(8-) + S-adenosyl-L-methionine  (intracellular)
   Genes: Amir_1779 or Amir_5858 or MetaCyc_GH7R_1820_MONOMER

18. R05219, EC 2.1.1.152
   2 H(+) + precorrin-6A + S-adenosyl-L-homocysteine + acetate ⇌ precorrin-5(8-) + S-adenosyl-L-methionine + H2O  (intracellular)
   Genes: Amir_4201

19. S-Adenosyl-L-methionine:1-precorrin-6Y C5,15-methyltransferase (C-12-decarboxylating), EC 2.1.1.132
   2 H(+) + CO(2) + precorrin-8X(7-) + 2 S-adenosyl-L-homocysteine ⇌ 2 S-adenosyl-L-methionine + precorrin-6B  (intracellular)
   Genes: Amir_1778 or MetaCyc_GH7R_1819_MONOMER

20. precorrin-3A,NADH:oxygen oxidoreductase (20-hydroxylating), EC 1.14.13.83
   H(+) + NADH(2-) + precorrin-3A(7-) + dioxygen ⇌ precorrin-3B(7-) + H2O + NAD(+)  (intracellular)
   Genes: Amir_1783

21. S-Adenosyl-L-methionine:uroporphyrin-III C-methyltransferase, EC 1.3.1.76, 2.1.1.107
   H(+) + NADH(2-) + sirohydrochlorin ⇌ NAD(+) + dihydrosirohydrochlorin  (intracellular)
   Genes: Amir_5854

22. Uroporphyrinogen-III carboxy-lyase, EC 4.1.1.37
   4 H(+) + uroporphyrinogen III(8-) ⇌ 4 CO(2) + coproporphyrinogen III(4-)  (intracellular)
   Genes: Amir_1552 or MetaCyc_GH7R_1592_MONOMER

23. Uroporphyrinogen I carboxy-lyase, EC 4.1.1.37
   4 H(+) + uroporphyrinogen I ⇌ 4 CO(2) + coproporphyrinogen I  (intracellular)
   Genes: Amir_1552 or MetaCyc_GH7R_1592_MONOMER

24. Coproporphyrinogen:oxygen oxidoreductase(decarboxylating), EC 1.3.3.3
   2 H(+) + dioxygen + coproporphyrinogen III(4-) ⇌ 2 CO(2) + 2 H2O + protoporphyrinogen(2-)  (intracellular)
   Genes: Amir_1240 or Amir_4879

25. protoporphyrinogen-IX:oxygen oxidoreductase, EC 1.3.3.4
   3 hydrogen peroxide + Protoporphyrin ⇌ protoporphyrinogen(2-) + 3 dioxygen  (intracellular)
   Genes: Amir_1553 or Amir_3831 or MetaCyc_GH7R_1593_MONOMER

26. Hemoglobin:oxygen oxidoreductase (alpha-methylene-oxydizing, hydroxylating), EC 1.14.99.3
   Fe(3+) + 3 H2O + carbon monoxide(1+) + biliverdin(2-) + FAD + globin ⇌ FADH2 + 3 dioxygen + hemoglobin  (intracellular)
   Genes: Amir_3062

27. magnesium-protoporphyrin-IX 13-monomethyl ester,NADPH:oxygen oxidoreductase (hydroxylating), EC 1.14.13.81
   2 H2O + NADP(+) + 131-oxo-magnesium-protoporphyrin IX 13-monomethyl ester ⇌ H(+) + dioxygen + NADPH + 131-hydroxy-magnesium-protoporphyrin IX 13-monomethyl ester  (intracellular)

28. magnesium-protoporphyrin-IX 13-monomethyl ester,NADPH:oxygen oxidoreductase (hydroxylating), EC 1.14.13.81
   2 H2O + NADP(+) + divinyl protochlorophyllide a ⇌ H(+) + dioxygen + NADPH + 131-oxo-magnesium-protoporphyrin IX 13-monomethyl ester  (intracellular)

29. protoporphyrinogen IX:menaquinone oxidoreductase, EC 1.3.5.3
   Protoporphyrin + 3 Menaquinol ⇌ protoporphyrinogen(2-) + 3 Menaquinone  (intracellular)
   Genes: Amir_1553 or Amir_3831

30. Hydroxymethylbilane hydro-lyase(cyclizing), EC 4.2.1.75
   H2O + uroporphyrinogen III(8-) ⇌ preuroporphyrinogen(8-)  (intracellular)
   Genes: Amir_0840 or Amir_6728

31. porphobilinogen:(4-[2-carboxyethyl]-3-[carboxymethyl]pyrrol-2-yl)methyltransferase (hydrolysing), EC 2.5.1.61, 4.2.1.24, 4.3.1.8
   H2O + 4 porphobilinogen(1-) ⇌ 4 NH4(+) + preuroporphyrinogen(8-)  (intracellular)
   Genes: Amir_6729

32. Magnesium-protoporphyrin IX chelatase, EC 6.6.1.1
   H2O + ATP + Mg(2+) + Protoporphyrin ⇌ 3 H(+) + ADP + phosphate + Mg-protoporphyrin  (intracellular)
   Genes: Amir_2192 or Amir_5861 or MetaCyc_GH7R_2237_MONOMER or MetaCyc_GH7R_5978_MONOMER or MetaCyc_GH7R_5923_MONOMER

33. Chlorophyllide-a:NADP+ 7,8-oxidoreductase, EC 1.3.1.33
   H(+) + NADPH + monovinyl protochlorophyllide a ⇌ NADP(+) + chlorophyllide a  (intracellular)

34. ATP-dependent ferredoxin:protochlorophyllide-a 7,8-oxidoreductase, EC 1.3.7.7
   reduced ferredoxin + 2 ATP + chlorophyllide a ⇌ oxidized ferredoxin + 2 ADP + 2 phosphate + monovinyl protochlorophyllide a  (intracellular)

35. chlorophyllide-a:NADP+ oxidoreductase, EC 1.3.1.33, 1.3.1.75
   H(+) + NADPH + divinyl protochlorophyllide a ⇌ NADP(+) + monovinyl protochlorophyllide a  (intracellular)

36. R05222, EC 2.7.7.62
   H(+) + GTP + adenosylcobinamide phosphate(1-) ⇌ diphosphate(3-) + adenosylcobinamide-GDP  (intracellular)
   Genes: Amir_1359 or MetaCyc_GH7R_1396_MONOMER

37. R05223, EC 2.7.8.26
   H(+) + GMP(3-) + adenosylcobalamin ⇌ adenosylcobinamide-GDP + alpha-ribazole  (intracellular)
   Genes: Amir_1357 or MetaCyc_GH7R_1394_MONOMER

38. R04594, EC 3.1.3.73
   alpha-ribazole + phosphate ⇌ alpha-ribazole 5'-phosphate(2-) + H2O  (intracellular)

39. Nicotinate-nucleotide:dimethylbenzimidazole phospho-D-ribosyltransferase, EC 2.4.2.21
   H(+) + alpha-ribazole 5'-phosphate(2-) + nicotinate ⇌ 5,6-dimethylbenzimidazole + nicotinate beta-D-ribonucleotide  (intracellular)
   Genes: Amir_1358 or MetaCyc_GH7R_1395_MONOMER

40. protoheme ferro-lyase (protoporphyrin-forming), EC 4.99.1.1
   2 H(+) + heme b ⇌ Fe(2+) + Protoporphyrin  (intracellular)
   Genes: Amir_2182 or MetaCyc_GH7R_2227_MONOMER

41. S-Adenosyl-L-methionine:uroporphyrin-III C-methyltransferase, EC 4.99.1.4
   H(+) + 2 H(+) + siroheme ⇌ Fe(2+) + sirohydrochlorin  (intracellular)
   Genes: Amir_5854

42. 5-aminolevulinate hydro-lyase (adding 5-aminolevulinate and cyclizing; porphobilinogen-forming), EC 4.2.1.24
   H(+) + 2 H2O + porphobilinogen(1-) ⇌ 2 5-aminolevulinate  (intracellular)
   Genes: Amir_6727 or MetaCyc_GH7R_6798_MONOMER

43. Precorrin 8X 11,12-methylmutase, EC 5.4.1.2
   H(+) + precorrin-8X(7-) ⇌ hydrogenobyrinate  (intracellular)
   Genes: Amir_1782 or MetaCyc_GH7R_1823_MONOMER

44. R05224, EC 6.3.5.9
   2 H2O + 2 ATP + 2 L-glutamine zwitterion + hydrogenobyrinate ⇌ 2 H(+) + 2 ADP + 2 L-glutamate + 2 phosphate + hydrogenobyrinate a,c-diamide  (intracellular)
   Genes: Amir_5859 or MetaCyc_GH7R_5487_MONOMER or MetaCyc_GH7R_5851_MONOMER or MetaCyc_GH7R_5921_MONOMER or MetaCyc_GH7R_7169_MONOMER

45. cobyrinate:L-glutamine amido-ligase (ADP-forming), EC 6.3.5.11
   2 H(+) + 2 ADP + 2 L-glutamate + 2 phosphate + cob(II)yrinic acid a,c diamide(4-) ⇌ cob(II)yrinate(6-) + 2 H2O + 2 ATP + 2 L-glutamine zwitterion  (intracellular)
   Genes: Amir_5859

46. R05814, EC 5.4.1.2
   cob(II)yrinate(6-) ⇌ cobalt-precorrin-8X  (intracellular)
   Genes: Amir_1782

47. R05225, EC 6.3.5.10
   4 H(+) + 4 ADP + adenosylcobyrate + 4 L-glutamate + 4 phosphate ⇌ adenosylcob(III)yrinate a,c-diamide + 4 H2O + 4 ATP + 4 L-glutamine zwitterion  (intracellular)
   Genes: Amir_5883 or MetaCyc_GH7R_5945_MONOMER

48. ATP:cob(I)yrinic acid-a,c-diamide Cobeta-adenosyltransferase, EC 2.5.1.17
   H(+) + ATP + Cob(I)yrinate a,c diamide ⇌ adenosylcob(III)yrinate a,c-diamide + triphosphate(4-)  (intracellular)
   Genes: Amir_5860

49. ATP:cobinamide Cobeta-adenosyltransferase, EC 2.5.1.17
   H(+) + cob(I)inamide + ATP ⇌ triphosphate(4-) + adenosylcobinamide  (intracellular)
   Genes: Amir_5860 or MetaCyc_GH7R_5922_MONOMER or MetaCyc_GH7R_6198_MONOMER

50. R05221, EC 2.7.1.156
   H(+) + ADP + adenosylcobinamide phosphate(1-) ⇌ ATP + adenosylcobinamide  (intracellular)
   Genes: Amir_1359

51. R06558, EC 2.7.1.156
   H(+) + GTP + adenosylcobinamide ⇌ H(+) + GDP(2-) + adenosylcobinamide phosphate(1-)  (intracellular)
   Genes: Amir_1359

52. adenosylcobyric acid:(R)-1-aminopropan-2-yl phosphate ligase, EC 6.3.1.10
   H(+) + ADP + adenosylcobinamide phosphate(1-) + phosphate ⇌ (R)-1-ammoniopropan-2-yl phosphate(1-) + ATP + adenosylcobyrate  (intracellular)
   Genes: Amir_0872 or MetaCyc_GH7R_892_MONOMER

53. adenosylcobyric acid:(R)-1-aminopropan-2-ol ligase (ADP-forming), EC 6.3.1.10
   H(+) + adenosylcobinamide + ADP + phosphate ⇌ (2R)-2-hydroxypropylammonium + ATP + adenosylcobyrate  (intracellular)
   Genes: Amir_0872

54. adenosylcobinamide amidohydrolase, EC 3.5.1.90
   H2O + adenosylcobinamide ⇌ (2R)-2-hydroxypropylammonium + adenosylcobyrate  (intracellular)
   Genes: Amir_0872

55. ATP:cob(I)alamin Co-beta-adenosyltransferase, EC 2.5.1.17
   H(+) + ATP + cob(I)alamin ⇌ triphosphate(4-) + adenosylcobalamin  (intracellular)
   Genes: MetaCyc_GH7R_5922_MONOMER or MetaCyc_GH7R_6198_MONOMER

56. hydrogenobyrinic-acid-a,c-diamide:cobalt cobalt-ligase (ADP-forming), EC 6.6.1.2
   H2O + ATP + Co(2+) + hydrogenobyrinate a,c-diamide ⇌ 3 H(+) + ADP + phosphate + cob(II)yrinic acid a,c diamide(4-)  (intracellular)
   Genes: Amir_1784 or MetaCyc_GH7R_1825_MONOMER

57. cobalt-precorrin 5A acylhydrolase, EC 3.7.1.12
   H(+) + acetaldehyde + Cobalt-precorrin 5B ⇌ 2 H(+) + H2O + cobalt-precorrin 5  (intracellular)
   Genes: Amir_5856

Subsystem: Porphyrin and chlorophyll metabolism